Gut microbiome atlas model msp_0031: Purine metabolism
Organism: Bacteroides stercoris (metagenomic species pangenome msp_0031)
69 reactions.
The model file names no subsystems; reactions are grouped by the subsystem or pathway that their identifiers have in BiGG, VMH, KEGG or MetaCyc, so a group may be only a fragment of its pathway.

reaction | equation | compartment | EC | gene rule | PMID
ATP phosphohydrolase (protein-secreting) | H2O + ATP → ADP + Phosphate + H+ | cytosol | 3.6.1.3, 3.6.1.5, 3.6.1.8, 3.6.1.15, 3.6.3.1, 3.6.3.2, 3.6.3.3, 3.6.3.4, 3.6.3.5, 3.6.3.6, 3.6.3.7, 3.6.3.8, 3.6.3.9, 3.6.3.10, 3.6.3.11, 3.6.3.12, 3.6.3.14, 3.6.3.15, 3.6.3.16, 3.6.3.17, 3.6.3.18, 3.6.3.19, 3.6.3.20, 3.6.3.21, 3.6.3.22, 3.6.3.23, 3.6.3.24, 3.6.3.25, 3.6.3.26, 3.6.3.27, 3.6.3.28, 3.6.3.29, 3.6.3.30, 3.6.3.31, 3.6.3.32, 3.6.3.33, 3.6.3.34, 3.6.3.35, 3.6.3.36, 3.6.3.37, 3.6.3.38, 3.6.3.39, 3.6.3.40, 3.6.3.41, 3.6.3.42, 3.6.3.43, 3.6.3.44, 3.6.3.46, 3.6.3.47, 3.6.3.48, 3.6.3.49, 3.6.3.50, 3.6.3.51, 3.6.3.52, 3.6.3.53, 3.6.4.1, 3.6.4.2, 3.6.4.3, 3.6.4.4, 3.6.4.5, 3.6.4.6, 3.6.4.7, 3.6.4.8, 3.6.4.9, 3.6.4.10, 3.6.4.11, 3.6.1.- | - | -
ATP pyrophosphohydrolase | H2O + ATP → PPi + AMP | cytosol | 3.6.1.8 | - | -
ATP pyrophosphate-lyase (cyclizing) | ATP → PPi + cAMP | cytosol | 4.6.1.1 | - | -
Adenosine 3',5'-phosphate 5'-nucleotidohydrolase | H2O + cAMP → AMP | cytosol | 3.1.4.17 | - | -
ATP:AMP phosphotransferase | ATP + AMP ⇌ 2 ADP | cytosol | 2.7.4.3 | - | -
AMP phosphoribohydrolase | H2O + AMP ⇌ ribose-5-phosphate + Adenine | cytosol | 3.2.2.4 | - | -
AMP:pyrophosphate phosphoribosyltransferase | PRPP + Adenine → PPi + AMP | cytosol | 2.4.2.7, 2.4.2.8 | - | -
Adenosine:orthophosphate ribosyltransferase | Phosphate + H+ + Adenosine ⇌ Adenine + Ribose 1-phosphate | cytosol | 2.4.2.1 | - | -
Deoxyadenosine:orthophosphate ribosyltransferase | Phosphate + H+ + Deoxyadenosine ⇌ Adenine + deoxyribose-1-phosphate | cytosol | 2.4.2.1, 2.4.2.4 | - | -
Deoxyguanosine:orthophosphate ribosyltransferase | Phosphate + H+ + Deoxyguanosine ⇌ Guanine + deoxyribose-1-phosphate | cytosol | 2.4.2.1, 2.4.2.4 | - | -
GMP:pyrophosphate phosphoribosyltransferase | PRPP + Guanine → PPi + GMP | cytosol | 2.4.2.7, 2.4.2.8, 2.4.2.22 | - | -
ATP:(d)GMP phosphotransferase | ATP + GMP ⇌ ADP + GDP | cytosol | 2.7.4.8 | - | -
Guanosine 5'-monophosphate phosphohydrolase | H2O + GMP → Phosphate + H+ + Guanosine | cytosol | 3.1.3.5, 3.1.3.5 | - | -
guanosine:orthophosphate ribosyltransferase | Phosphate + H+ + Guanosine ⇌ Guanine + Ribose 1-phosphate | cytosol | 2.4.2.1, 2.4.2.15 | - | -
inosine:orthophosphate ribosyltransferase | Phosphate + H+ + Inosine ⇌ HYXN + Ribose 1-phosphate | cytosol | 2.4.2.1, 2.4.2.15 | - | -
IMP:pyrophosphate phosphoribosyltransferase | PRPP + HYXN → PPi + IMP | cytosol | 2.4.2.8 | - | -
Inosine 5'-monophosphate phosphohydrolase | H2O + IMP → Phosphate + H+ + Inosine | cytosol | 3.1.3.5, 3.1.3.5 | - | -
IMP 1,2-hydrolase (decyclizing) | H2O + IMP ⇌ FAICAR | cytosol | 3.5.4.10 | - | -
IMP:NAD+ oxidoreductase | H2O + NAD + IMP ⇌ NADH + H+ + XMP | cytosol | 1.1.1.205 | - | -
Xanthosine-5'-phosphate:ammonia ligase (AMP-forming) | ATP + NH3 + XMP ⇌ PPi + AMP + H+ + GMP | cytosol | 6.3.4.1, 6.3.5.2 | - | -
Xanthosine-5'-phosphate:L-glutamine amido-ligase (AMP-forming) | H2O + ATP + L-Glutamine + XMP → PPi + AMP + L-Glutamate + H+ + GMP | cytosol | 6.3.5.2 | - | -
Xanthosine 5'-phosphate phosphohydrolase | H2O + XMP → Phosphate + H+ + Xanthosine | cytosol | 3.1.3.5, 3.1.3.5 | - | -
Xanthosine:orthophosphate ribosyltransferase | Phosphate + H+ + Xanthosine ⇌ XAN + Ribose 1-phosphate | cytosol | 2.4.2.1 | - | -
XMP:pyrophosphate phosphoribosyltransferase | PRPP + XAN → PPi + XMP | cytosol | 2.4.2.22, 2.4.2.8 | - | -
IMP:L-aspartate ligase (GDP-forming) | GTP + L-Aspartate + IMP ⇌ Phosphate + GDP + 2 H+ + Adenylosuccinate | cytosol | 6.3.4.4 | - | -
N6-(1,2-Dicarboxyethyl)AMP AMP-lyase | Adenylosuccinate ⇌ AMP + Fumarate | cytosol | 4.3.2.2 | - | -
1-(5'-Phosphoribosyl)-5-amino-4-(N-succinocarboxamide)-imidazole | SAICAR ⇌ Fumarate + AICAR | cytosol | 4.3.2.2 | - | -
10-Formyltetrahydrofolate:5'-phosphoribosyl-5-amino-4- | 10-Formyltetrahydrofolate + AICAR → Tetrahydrofolate + FAICAR | cytosol | 2.1.2.3 | - | -
Deoxyinosine:orthophosphate ribosyltransferase | Phosphate + H+ + Deoxyinosine ⇌ HYXN + deoxyribose-1-phosphate | cytosol | 2.4.2.1, 2.4.2.4 | - | -
Adenosine 5'-monophosphate phosphohydrolase | H2O + AMP → Phosphate + H+ + Adenosine | cytosol | 3.1.3.5, 3.1.3.5 | - | -
ATP:adenosine 5'-phosphotransferase | ATP + Adenosine → ADP + AMP | cytosol | 2.7.1.20, 2.7.1.74 | - | -
Adenosine aminohydrolase | H2O + H+ + Adenosine → NH3 + Inosine | cytosol | 3.5.4.4 | - | -
Guanosine 5'-triphosphate pyrophosphohydrolase | H2O + GTP → PPi + GMP | cytosol | 3.6.1.8, 3.6.1.19 | - | -
ATP:GTP 3'-pyrophosphotransferase | ATP + GTP → AMP + Guanosine 5'-triphosphate,3'-diphosphate | cytosol | 2.7.6.5 | - | -
Guanosine 3'-diphosphate 5'-triphosphate 5'-phosphohydrolase | H2O + Guanosine 5'-triphosphate,3'-diphosphate → Phosphate + H+ + Guanosine 3',5'-bis(diphosphate) | cytosol | 3.6.1.11, 3.6.1.40 | - | -
Guanosine-3',5'-bis(diphosphate) 3'-pyrophosphohydrolase | H2O + Guanosine 3',5'-bis(diphosphate) → PPi + GDP | cytosol | 3.1.7.2 | - | -
GTP:pyruvate O2-phosphotransferase | GDP + Phosphoenolpyruvate → Pyruvate + GTP | cytosol | 2.7.1.40 | - | -
GTP pyrophosphate-lyase (cyclizing) | GTP → PPi + cGMP | cytosol | 4.6.1.1, 4.6.1.2 | - | -
Inosine 5'-triphosphate pyrophosphohydrolase | H2O + ITP → PPi + IMP | cytosol | 3.6.1.8, 3.6.1.19 | - | -
ADPribose ribophosphohydrolase | H2O + ADPribose → AMP + ribose-5-phosphate | cytosol | 3.6.1.13 | - | -
5-Phosphoribosylamine:pyrophosphate phosphoribosyltransferase | H2O + L-Glutamine + PRPP → PPi + L-Glutamate + 5-Phosphoribosylamine | cytosol | 2.4.2.14 | - | -
5-Phospho-D-ribosylamine:glycine ligase (ADP-forming) | ATP + Glycine + 5-Phosphoribosylamine → ADP + Phosphate + H+ + GAR | cytosol | 6.3.4.13 | - | -
10-Formyltetrahydrofolate:5'-phosphoribosylglycinamide | 10-Formyltetrahydrofolate + GAR → H+ + Tetrahydrofolate + N-Formyl-GAR | cytosol | 2.1.2.2 | - | -
5'-Phosphoribosylformylglycinamide:L-glutamine amido-ligase | H2O + ATP + L-Glutamine + N-Formyl-GAR → ADP + Phosphate + L-Glutamate + H+ + 5'-Phosphoribosylformylglycinamidine | cytosol | 6.3.5.3 | - | -
2-(Formamido)-N1-(5-phosphoribosyl)acetamidine cyclo-ligase | ATP + 5'-Phosphoribosylformylglycinamidine ⇌ ADP + Phosphate + H+ + AIR | cytosol | 6.3.3.1 | - | -
Deoxyadenosine aminohydrolase | H2O + H+ + Deoxyadenosine → NH3 + Deoxyinosine | cytosol | 3.5.4.4 | - | -
XTP pyrophosphohydrolase | H2O + XTP → PPi + XMP | cytosol | 3.6.1.19 | - | -
2'-Deoxyinosine-5'-triphosphate pyrophosphohydrolase | H2O + dITP → PPi + dIMP | cytosol | 3.6.1.19 | - | -
2',3'-Cyclic AMP 3'-nucleotidohydrolase | H2O + 2',3'-Cyclic AMP → 3'-AMP | cytosol | 3.1.4.16 | - | -
3'-Adenosine monophosphate phosphohydrolase | H2O + 3'-AMP → Phosphate + H+ + Adenosine | cytosol | 3.1.3.6 | - | -
(S)(+)-Allantoin racemase | Allantoin ⇌ (R)-Allantoin | cytosol | 5.1.99.3 | - | -
1-(5'-Phosphoribosyl)-5-amino-4-imidazolecarboxamide:pyrophosphate | PRPP + 5-Amino-4-imidazolecarboxyamide → PPi + AICAR | cytosol | 2.4.2.7 | - | -
1-(5-Phosphoribosyl)-5-amino-4-carboxyimidazole:L-aspartate ligase | ATP + L-Aspartate + 5'-Phosphoribosyl-4-carboxy-5-aminoimidazole → ADP + Phosphate + 2 H+ + SAICAR | cytosol | 6.3.2.6 | - | -
2',3'-Cyclic GMP 3'-nucleotidohydrolase | H2O + 2',3'-Cyclic GMP → Gp | cytosol | 3.1.4.16 | - | -
Guanosine 3'-phosphate phosphohydrolase | H2O + Gp → Phosphate + H+ + Guanosine | cytosol | 3.1.3.6 | - | -
5-carboxyamino-1-(5-phospho-D-ribosyl)imidazole carboxymutase | 5'-Phosphoribosyl-4-carboxy-5-aminoimidazole → H+ + 5-phosphoribosyl-5-carboxyaminoimidazole | cytosol | 5.4.99.18 | - | -
Ribonucleotide reductase: GDP | GDP + trdrd → H2O + dGDP + trdox | cytosol | 1.17.4.1 | - | -
dATP:pyruvate O2-phosphotransferase | Phosphoenolpyruvate + dGDP → Pyruvate + dGTP | cytosol | 2.7.1.40 | - | -
2'-Deoxyguanosine 5'-triphosphate pyrophosphohydrolase | H2O + dGTP → PPi + dGMP | cytosol | 3.6.1.19 | - | -
2'-Deoxyguanosine 5'-monophosphate phosphohydrolase | H2O + dGMP → Phosphate + H+ + Deoxyguanosine | cytosol | 3.1.3.5, 3.1.3.5 | - | -
dGTP triphosphohydrolase | H+ + Deoxyguanosine + Triphosphate → H2O + dGTP | cytosol | 3.1.5.1 | - | -
ATP:(d)GMP phosphotransferase | ATP + dGMP ⇌ ADP + dGDP | cytosol | 2.7.4.12, 2.7.4.8 | - | -
Ribonucleotide reductase: GTP | GTP + trdrd → H2O + dGTP + trdox | cytosol | 1.17.4.2 | - | -
3'-Phosphoadenylylsulfate nucleotidohydrolase | H2O + 3-phosphoadenylylsulfate → Adenosine 3-5-bisphosphate + Sulfate + H+ | cytosol | 3.6.1.9, 3.6.2.2 | - | -
ATP:sulfate adenylyltransferase | ATP + Sulfate + H+ → PPi + APS | cytosol | 2.7.7.4 | - | -
ATP:adenylylsulfate 3'-phosphotransferase | ATP + APS → ADP + 3-phosphoadenylylsulfate | cytosol | 2.7.1.25 | - | -
(-)-Ureidoglycolate urea-lyase | Ureidoglycolate → Glyoxalate + Urea | cytosol | 4.3.2.3 | - | -
(S)-Ureidoglycolate:NAD+ oxidoreductase | NADH + H+ + Oxalurate → NAD + Ureidoglycolate | cytosol | 1.1.1.154 | - | -
(S)-Ureidoglycolate:NADP+ oxidoreductase | NADP + Ureidoglycolate ⇌ NADPH + H+ + Oxalurate | cytosol | 1.1.1.154 | - | -